Pathway: Carotenoid biosynthesis - Jeotgalibaca sp. MA1X17-3
KEGG pathway jem00906
Organism: Jeotgalibaca sp. MA1X17-3 (Prokaryotes > Bacteria > Bacilli > Jeotgalibaca)
Genes are placed on KEGG's reference pathway by orthology. The organism may not use every step.
Class: Metabolism > Metabolism of terpenoids and polyketides

[Staphyloxanthin biosynthesis, bacteria, farnesyl-PP => staphyloxanthin (module M01038, partly present)]
Step 1: trans,trans-Farnesyl diphosphate => Presqualene diphosphate. 2 trans,trans-Farnesyl diphosphate <=> Diphosphate + Presqualene diphosphate (R00702, EC 2.5.1.96). Catalysed by 4,4'-diapophytoene synthase: LZ578_02805.
Step 2: Presqualene diphosphate => 4,4'-Diapophytoene. Presqualene diphosphate <=> 4,4'-Diapophytoene + Diphosphate (R09793, EC 2.5.1.96). Catalysed by 4,4'-diapophytoene synthase: LZ578_02805.
Step 3: 4,4'-Diapophytoene => 4,4'-Diaponeurosporene. Reaction R07653. No gene is listed for this step.
Step 4: 4,4'-Diaponeurosporene => 4,4'-Diaponeurosporen-4-al. 4,4'-Diaponeurosporene + 2 Reduced acceptor + 2 Oxygen <=> 4,4'-Diaponeurosporen-4-al + 2 Acceptor + 3 H2O (R09727, EC 1.14.99.44). Catalysed by diapolycopene oxygenase: crtI (LZ578_02810), crtI (LZ578_05080).
Step 5: 4,4'-Diaponeurosporen-4-al => 4,4'-Diaponeurosporenic acid. 4,4'-Diaponeurosporen-4-al + Reduced acceptor + Oxygen <=> 4,4'-Diaponeurosporenic acid + Acceptor + H2O (R09728, EC 1.2.99.-). Catalysed by 4,4'-diapolycopenoate synthase / 4,4'-diaponeurosporenal dehydrogenase: LZ578_05880; diapolycopene oxygenase: crtI.
Step 6: 4,4'-Diaponeurosporenic acid <=> Glucosyl-4,4'-diaponeurosporenoate (R07655, EC 2.4.1.-). Catalysed by 4,4'-diaponeurosporenoate glycosyltransferase: LZ578_02815.
Step 7: Glucosyl-4,4'-diaponeurosporenoate => Staphyloxanthin. Reaction R07656. No gene is listed for this step.

[Further reactions]
* 15-cis-Phytoene => all-trans-Phytofluene. 15-cis-Phytoene + Acceptor <=> all-trans-Phytofluene + Reduced acceptor (R09692, EC 1.3.99.28, 1.3.99.29, 1.3.99.31). Catalysed by phytoene desaturase: crtI (LZ578_02800), crtI (LZ578_05085).
* all-trans-Phytofluene => all-trans-zeta-Carotene. all-trans-Phytofluene + Acceptor <=> all-trans-zeta-Carotene + Reduced acceptor (R04787, EC 1.3.99.28, 1.3.99.29, 1.3.99.31). Catalysed by phytoene desaturase: crtI.
* all-trans-zeta-Carotene => all-trans-Neurosporene. all-trans-zeta-Carotene + Reduced acceptor + Oxygen <=> all-trans-Neurosporene + 2 H2O + Acceptor (R04798, EC 1.3.99.26, 1.3.99.28, 1.3.99.31). Catalysed by phytoene desaturase: crtI.
* all-trans-Neurosporene => Lycopene. all-trans-Neurosporene + Reduced acceptor + Oxygen <=> Lycopene + Acceptor + 2 H2O (R04800, EC 1.3.99.26, 1.3.99.31). Catalysed by phytoene desaturase: crtI.
* 4,4'-Diaponeurosporene => 4,4'-Diaponeurosporenic acid. 4,4'-Diaponeurosporene + 3 Reduced acceptor + 3 Oxygen <=> 4,4'-Diaponeurosporenic acid + 3 Acceptor + 4 H2O (R07654). Catalysed by diapolycopene oxygenase: crtI.
* 4,4'-Diapolycopene => 4,4'-Diapolycopenedial. 4,4'-Diapolycopene + 4 Reduced acceptor + 4 Oxygen <=> 4,4'-Diapolycopenedial + 4 Acceptor + 6 H2O (R09671, EC 1.14.99.44). Catalysed by diapolycopene oxygenase: crtI.
* 4,4'-Diapolycopenedial => 4,4'-Diapolycopene-4,4'-dioate. 4,4'-Diapolycopenedial + 2 H2O + 2 Acceptor <=> 4,4'-Diapolycopene-4,4'-dioate + 2 Reduced acceptor (R11914, EC 1.2.99.10). Catalysed by 4,4'-diapolycopenoate synthase / 4,4'-diaponeurosporenal dehydrogenase: LZ578_05880.
